One subsystem of . (ModelSEED/MicrobiomeNotebooks), a genome-scale metabolic model of Bacteroides stercoris ATCC 43183: 8 reactions and 10 genes.
The model file names no subsystems; reactions are grouped by the subsystem or pathway that their identifiers have in BiGG, VMH, KEGG or MetaCyc, so a group may be only a fragment of its pathway.

1. (S)-methylmalonyl-CoA carboxy-lyase (propanoyl-CoA-forming), EC 4.1.1.41, 4.1.1.94, 7.2.4.3
   H+ + D-methylmalonyl-CoA => CO2 + Propionyl-CoA  (cytosol)
   Genes: PGJOII_14685 and PGJOII_14700

2. propanoyl-CoA:phosphate propanoyltransferase, EC 2.3.1.-, 2.3.1.222, 2.3.1.8
   Phosphate + Propionyl-CoA <=> CoA + Propionyl phosphate  (cytosol)
   Genes: PGJOII_04770

3. glycerone-phosphate phosphate-lyase (methylglyoxal-forming), EC 4.2.3.3
   Glycerone-phosphate => Phosphate + 2-Oxopropanal  (cytosol)
   Genes: PGJOII_00045 or PGJOII_15630

4. aldose reductase (methylglyoxal), EC 1.1.1.-
   NADPH + H+ + 2-Oxopropanal <=> NADP + Acetol  (cytosol)
   Genes: PGJOII_08060

5. Propionyladenylate:CoA propionyltransferase, EC 6.2.1.1, 6.2.1.17
   CoA + Propionyladenylate => AMP + H+ + Propionyl-CoA  (cytosol)
   Genes: PGJOII_05070

6. Propane-1,2-diol:NAD+ oxidoreductase, EC 1.1.1.77
   NAD + 1,2-Propanediol <=> NADH + H+ + L-Lactaldehyde  (cytosol)
   Genes: PGJOII_05150

7. Propane-1,3-diol:NAD+ 1-oxidoreductase, EC 1.1.1.1, 1.1.1.202
   NADH + H+ + Propanal <=> NAD + Optal  (cytosol)
   Genes: PGJOII_15210

8. 2-oxobutanoate:ferredoxin 2-oxidoreductase (CoA-propanoylating), EC 1.2.7.1, 1.2.7.2
   CoA + 2-Oxobutyrate + 2 Oxidizedferredoxin => CO2 + H+ + Propionyl-CoA + 2 Reducedferredoxin  (cytosol)
   Genes: PGJOII_07410

Subsystem: Propanoate metabolism